One subsystem of Zymomonas mobilis subsp. mobilis ZM4 (ModelSEED/ProjectNotebooks), a genome-scale metabolic model of Zymomonas mobilis subsp. mobilis ZM4 = ATCC 31821: 66 reactions and 34 genes.
The model file names no subsystems; reactions are grouped by the subsystem or pathway that their identifiers have in BiGG, VMH, KEGG or MetaCyc, so a group may be only a fragment of its pathway.

1. Cobalt-ABC transport
   Co2+ [extracellular space] + H2O [cytosol] + ATP [cytosol] → H+ [cytosol] + Co2+ [cytosol] + Phosphate [cytosol] + ADP [cytosol]
   Genes: GAP

2. Taurine-ABC transport, EC 3.6.3.36, 3.A.1.17.-
   Taurine [extracellular space] + H2O [cytosol] + ATP [cytosol] → H+ [cytosol] + Phosphate [cytosol] + ADP [cytosol] + Taurine [cytosol]
   Genes: peg_456 and peg_457 and peg_458

3. Fe(III)dicitrate-ABC transport, EC 3.6.3.34, 7.2.2.r
   Fe(III)dicitrate [extracellular space] + H2O [cytosol] + ATP [cytosol] → H+ [cytosol] + Fe(III)dicitrate [cytosol] + Phosphate [cytosol] + ADP [cytosol]
   Genes: peg_1996 or peg_725

4. Thiamin-ABC transport, EC 7.6.2.p
   Thiamin [extracellular space] + H2O [cytosol] + ATP [cytosol] → H+ [cytosol] + Phosphate [cytosol] + Thiamin [cytosol] + ADP [cytosol]
   Genes: GAP

5. Spermidine-ABC transport, EC 3.6.3.31
   H2O [cytosol] + Spermidine [extracellular space] + ATP [cytosol] → H+ [cytosol] + Phosphate [cytosol] + Spermidine [cytosol] + ADP [cytosol]
   Genes: GAP

6. D-Methionine-ABC transport, EC 7.4.2.j
   D-Methionine [extracellular space] + H2O [cytosol] + ATP [cytosol] → H+ [cytosol] + D-Methionine [cytosol] + Phosphate [cytosol] + ADP [cytosol]
   Genes: peg_1855

7. Isethionate transport via ABC system
   Isethionate [extracellular space] + H2O [cytosol] + ATP [cytosol] → H+ [cytosol] + Phosphate [cytosol] + ADP [cytosol] + Isethionate [cytosol]
   Genes: peg_456 and peg_457 and peg_458

8. cysteate transport via ABC system
   L-Cysteate [extracellular space] + H2O [cytosol] + ATP [cytosol] → H+ [cytosol] + Phosphate [cytosol] + L-Cysteate [cytosol] + ADP [cytosol]
   Genes: peg_456 and peg_457 and peg_458

9. Orthophosphate-ABC transport, EC 3.6.3.27, 3.A.1.7.-, 7.3.2.1
   Phosphate [extracellular space] + H2O [cytosol] + ATP [cytosol] ⇌ H+ [cytosol] + 2 Phosphate [cytosol] + ADP [cytosol]
   Genes: peg_1921 and peg_1920 and peg_1923

10. Manganese-ABC transport, EC 3.6.3.35, 3.A.1.15.-, 7.2.2.c
   Mn2+ [extracellular space] + H2O [cytosol] + ATP [cytosol] → H+ [cytosol] + Phosphate [cytosol] + Mn2+ [cytosol] + ADP [cytosol]
   Genes: GAP

11. cytochrome oxidase bo3 (ubiquinol-8: 2.5 protons)
   2.5 H+ [cytosol] + Ubiquinol-8 [cytosol] + 0.5 O2 [cytosol] → 2.5 H+ [extracellular space] + H2O [cytosol] + Ubiquinone-8 [cytosol]
   Genes: peg_1795 and peg_1794

12. Lead (Pb+2) ABC transporter
   H2O [cytosol] + Pb [cytosol] + ATP [cytosol] → H+ [cytosol] + Pb [extracellular space] + Phosphate [cytosol] + ADP [cytosol]
   Genes: peg_1717

13. Mercury (Hg+2) ABC transporter
   Hg2+ [cytosol] + H2O [cytosol] + ATP [cytosol] → H+ [cytosol] + Hg2+ [extracellular space] + Phosphate [cytosol] + ADP [cytosol]
   Genes: peg_1717

14. Fe3+-ABC transport, EC 3.6.3.30, 7.2.2.e
   fe3 [extracellular space] + H2O [cytosol] + ATP [cytosol] → H+ [cytosol] + Phosphate [cytosol] + ADP [cytosol] + fe3 [cytosol]
   Genes: UNIVERSAL

15. magnesium transport via ABC system, EC 3.6.3.2, 7.2.2.m
   Mg [extracellular space] + H2O [cytosol] + ATP [cytosol] → H+ [cytosol] + Phosphate [cytosol] + Mg [cytosol] + ADP [cytosol]
   Genes: UNIVERSAL

16. NMN permease
   Nicotinamide ribonucleotide [extracellular space] ⇌ Nicotinamide ribonucleotide [cytosol]
   Genes: peg_296

17. MOPS transport via ABC system
   H2O [cytosol] + MOPS [extracellular space] + ATP [cytosol] → H+ [cytosol] + Phosphate [cytosol] + ADP [cytosol] + MOPS [cytosol]
   Genes: peg_456 and peg_457 and peg_458

18. methanesulfonate transport via ABC system
   H2O [cytosol] + ATP [cytosol] + methanesulfonate [extracellular space] → H+ [cytosol] + methanesulfonate [cytosol] + Phosphate [cytosol] + ADP [cytosol]
   Genes: peg_456 and peg_457 and peg_458

19. L-methionine R-oxide transport via ABC system
   L-methionine R-oxide [extracellular space] + H2O [cytosol] + ATP [cytosol] → H+ [cytosol] + Phosphate [cytosol] + L-methionine R-oxide [cytosol] + ADP [cytosol]
   Genes: peg_1855

20. magnesium transport in/out via permease (no H+), EC 1.A.35.-.-
   Mg [extracellular space] → Mg [cytosol]
   Genes: peg_1502

21. L-methionine S-oxide transport via ABC system
   L-Methionine S-oxide [extracellular space] + H2O [cytosol] + ATP [cytosol] → H+ [cytosol] + L-Methionine S-oxide [cytosol] + Phosphate [cytosol] + ADP [cytosol]
   Genes: peg_1855

22. Cob(1)alamin transport via ABC system, EC 3.6.3.33
   H2O [cytosol] + ATP [cytosol] + Cbl [extracellular space] → Cbl [cytosol] + H+ [cytosol] + Phosphate [cytosol] + ADP [cytosol]
   Genes: peg_1817

23. Hypoxanthine ion-coupled transport
   HYXN [extracellular space] + H+ [extracellular space] ⇌ H+ [cytosol] + HYXN [cytosol]
   Genes: peg_1807

24. Potassium uptake, EC 1.A.1.-.-
   K+ [extracellular space] ⇌ K+ [cytosol]
   Genes: peg_168 or peg_1766 or peg_1834 or peg_1867

25. Ammonia transport via diffusion
   NH3 [extracellular space] ⇌ NH3 [cytosol]
   Genes: peg_842

26. CO2 transport via diffusion
   CO2 [extracellular space] ⇌ CO2 [cytosol]
   Genes: none (spontaneous)

27. O2 transport via diffusion
   O2 [extracellular space] ⇌ O2 [cytosol]
   Genes: none (spontaneous)

28. L-Methionine ABC transport, EC 3.6.3.22
   L-Methionine [extracellular space] + H2O [cytosol] + ATP [cytosol] → H+ [cytosol] + Phosphate [cytosol] + L-Methionine [cytosol] + ADP [cytosol]
   Genes: peg_1855

29. cytochrome oxidase bd (menaquinol-8: 2 protons)
   2 H+ [cytosol] + Menaquinol 8 [cytosol] + 0.5 O2 [cytosol] → 2 H+ [extracellular space] + Menaquinone 8 [cytosol] + H2O [cytosol]
   Genes: peg_1795 and peg_1794

30. Urea transport via facilitate diffusion
   Urea [extracellular space] ⇌ Urea [cytosol]
   Genes: none (spontaneous)

31. sulfate transport in via proton symport, EC 2.A.53.-.-
   H+ [extracellular space] + Sulfate [extracellular space] ⇌ H+ [cytosol] + Sulfate [cytosol]
   Genes: peg_1042

32. sulfoacetate transport via ABC system
   Sulfoacetate [extracellular space] + H2O [cytosol] + ATP [cytosol] → H+ [cytosol] + Phosphate [cytosol] + ADP [cytosol] + Sulfoacetate [cytosol]
   Genes: peg_456 and peg_457 and peg_458

33. GLUt4i
   Na+ [extracellular space] + L-Glutamate [extracellular space] ⇌ L-Glutamate [cytosol] + Na+ [cytosol]
   Genes: peg_1074

34. Ca ATPase
   2 Ca2+ [cytosol] + H2O [cytosol] + ATP [cytosol] ⇌ H+ [extracellular space] + Phosphate [cytosol] + ADP [cytosol] + 2 Ca2+ [extracellular space]
   Genes: GAP

35. chlorideion transport out via diffusion
   Cl- [extracellular space] ⇌ Cl- [cytosol]
   Genes: peg_1043 or peg_1643

36. Gly-Phe ABC transporters, EC 3.A.1.5.-
   Gly-Phe [extracellular space] + H2O [cytosol] + ATP [cytosol] → Phosphate [cytosol] + ADP [cytosol] + Gly-Phe [cytosol]
   Genes: peg_1820

37. Gly-Try ABC transporters, EC 3.A.1.5.-
   H2O [cytosol] + ATP [cytosol] + Gly-Tyr [extracellular space] → Phosphate [cytosol] + Gly-Tyr [cytosol] + ADP [cytosol]
   Genes: peg_1820

38. Gly-Cys ABC transporters, EC 3.A.1.5.-
   Gly-Cys [extracellular space] + H2O [cytosol] + ATP [cytosol] → Phosphate [cytosol] + Gly-Cys [cytosol] + ADP [cytosol]
   Genes: peg_1820

39. Gly-Leu ABC transporters, EC 3.A.1.5.-
   Gly-Leu [extracellular space] + H2O [cytosol] + ATP [cytosol] → Phosphate [cytosol] + ADP [cytosol] + Gly-Leu [cytosol]
   Genes: peg_1820

40. ethanesulfonate transport via ABC system
   ethanesulfonate [extracellular space] + H2O [cytosol] + ATP [cytosol] → H+ [cytosol] + Phosphate [cytosol] + ethanesulfonate [cytosol] + ADP [cytosol]
   Genes: peg_456 and peg_457 and peg_458

41. H2Ot5
   H2O [cytosol] → H2O [extracellular space]
   Genes: none (spontaneous)

42. iron (II) transport via ABC system
   Fe2+ [extracellular space] + H2O [cytosol] + ATP [cytosol] → H+ [cytosol] + Phosphate [cytosol] + Fe2+ [cytosol] + ADP [cytosol]
   Genes: peg_1448

43. ZN2t4
   H+ [extracellular space] + Zn2+ [cytosol] + K+ [extracellular space] ⇌ H+ [cytosol] + K+ [cytosol] + Zn2+ [extracellular space]
   Genes: peg_1668

44. hexanesulfonate transport via ABC system
   hexanesulfonate [extracellular space] + H2O [cytosol] + ATP [cytosol] → H+ [cytosol] + hexanesulfonate [cytosol] + Phosphate [cytosol] + ADP [cytosol]
   Genes: peg_456 and peg_457 and peg_458

45. cadmium transport out via ABC system, EC 3.6.3.3, 3.6.3.46, 3.A.3.-.-
   Cd2+ [cytosol] + H2O [cytosol] + ATP [cytosol] → H+ [cytosol] + Phosphate [cytosol] + ADP [cytosol] + Cd2+ [extracellular space]
   Genes: peg_1717

46. cadminum transport out via antiport
   H+ [extracellular space] + Cd2+ [cytosol] + K+ [extracellular space] ⇌ H+ [cytosol] + K+ [cytosol] + Cd2+ [extracellular space]
   Genes: peg_1668

47. butanesulfonate transport via ABC system
   butanesulfonate [extracellular space] + H2O [cytosol] + ATP [cytosol] → H+ [cytosol] + Phosphate [cytosol] + butanesulfonate [cytosol] + ADP [cytosol]
   Genes: peg_456 and peg_457 and peg_458

48. Dipeptide transport via ABC system (ala-gln), EC 3.6.3.23, 3.A.1.5.-
   H2O [cytosol] + ATP [cytosol] + Ala-Gln [extracellular space] → H+ [cytosol] + Phosphate [cytosol] + Ala-Gln [cytosol] + ADP [cytosol]
   Genes: peg_1820

49. Dipeptide transport via ABC system (ala-glu), EC 3.A.1.5.-
   ala-L-glu-L [extracellular space] + H2O [cytosol] + ATP [cytosol] → H+ [cytosol] + Phosphate [cytosol] + ADP [cytosol] + ala-L-glu-L [cytosol]
   Genes: peg_1820

50. Dipeptide transport via ABC system (ala-gly), EC 3.6.3.23, 3.A.1.5.-
   L-alanylglycine [extracellular space] + H2O [cytosol] + ATP [cytosol] → H+ [cytosol] + Phosphate [cytosol] + L-alanylglycine [cytosol] + ADP [cytosol]
   Genes: peg_1820

51. Dipeptide transport via ABC system (ala-his), EC 3.6.3.23, 3.A.1.5.-
   Ala-His [extracellular space] + H2O [cytosol] + ATP [cytosol] → H+ [cytosol] + Phosphate [cytosol] + Ala-His [cytosol] + ADP [cytosol]
   Genes: peg_1820

52. SERt2, EC 2.A.42.-.-
   L-Serine [extracellular space] + H+ [extracellular space] ⇌ H+ [cytosol] + L-Serine [cytosol]
   Genes: peg_302

53. Dipeptide transport via ABC system (ala-leu), EC 3.6.3.23, 3.A.1.5.-
   Ala-Leu [extracellular space] + H2O [cytosol] + ATP [cytosol] → H+ [cytosol] + Phosphate [cytosol] + Ala-Leu [cytosol] + ADP [cytosol]
   Genes: peg_1820

54. Dipeptide transport via ABC system (ala-thr), EC 3.A.1.5.-
   ala-L-Thr-L [extracellular space] + H2O [cytosol] + ATP [cytosol] → H+ [cytosol] + Phosphate [cytosol] + ala-L-Thr-L [cytosol] + ADP [cytosol]
   Genes: peg_1820

55. Dipeptide transport via ABC system (gly-asn), EC 3.A.1.5.-
   gly-asn-L [extracellular space] + H2O [cytosol] + ATP [cytosol] → H+ [cytosol] + gly-asn-L [cytosol] + Phosphate [cytosol] + ADP [cytosol]
   Genes: peg_1820

56. LYSt3r
   L-Lysine [cytosol] + H+ [extracellular space] ⇌ H+ [cytosol] + L-Lysine [extracellular space]
   Genes: peg_1385 or peg_542 or peg_274

57. Dipeptide transport via ABC system (gly-gln), EC 3.6.3.23, 3.A.1.5.-
   Gly-Gln [extracellular space] + H2O [cytosol] + ATP [cytosol] → H+ [cytosol] + Phosphate [cytosol] + Gly-Gln [cytosol] + ADP [cytosol]
   Genes: peg_1820

58. Dipeptide transport via ABC system (gly-asp), EC 3.6.3.23
   H2O [cytosol] + gly-asp-L [extracellular space] + ATP [cytosol] → H+ [cytosol] + gly-asp-L [cytosol] + Phosphate [cytosol] + ADP [cytosol]
   Genes: peg_1820

59. Dipeptide transport via ABC system (gly-pro-L), EC 3.A.1.5.-
   gly-pro-L [extracellular space] + H2O [cytosol] + ATP [cytosol] → H+ [cytosol] + gly-pro-L [cytosol] + Phosphate [cytosol] + ADP [cytosol]
   Genes: peg_1820

60. Dipeptide transport via ABC system (cgly), EC 3.6.3.23, 3.A.1.5.-
   H2O [cytosol] + ATP [cytosol] + Cys-Gly [extracellular space] → H+ [cytosol] + Cys-Gly [cytosol] + Phosphate [cytosol] + ADP [cytosol]
   Genes: peg_1820

61. Dipeptide transport via ABC system (ala-asp), EC 3.6.3.23, 3.A.1.5.-
   ala-L-asp-L [extracellular space] + H2O [cytosol] + ATP [cytosol] → H+ [cytosol] + Phosphate [cytosol] + ala-L-asp-L [cytosol] + ADP [cytosol]
   Genes: peg_1820

62. Dipeptide transport via ABC system (gly-glu)
   gly-glu-L [extracellular space] + H2O [cytosol] + ATP [cytosol] → H+ [cytosol] + gly-glu-L [cytosol] + Phosphate [cytosol] + ADP [cytosol]
   Genes: peg_1820

63. Dipeptide transport via ABC system (gly-met), EC 3.6.3.23, 3.A.1.5.-
   H2O [cytosol] + Gly-Met [extracellular space] + ATP [cytosol] → H+ [cytosol] + Phosphate [cytosol] + ADP [cytosol] + Gly-Met [cytosol]
   Genes: peg_1820

64. Dipeptide transport via ABC system (met-ala), EC 3.A.1.5.-
   met-L-ala-L [extracellular space] + H2O [cytosol] + ATP [cytosol] → H+ [cytosol] + Phosphate [cytosol] + met-L-ala-L [cytosol] + ADP [cytosol]
   Genes: peg_1820

65. Copper transport via ABC system
   Cu2+ [extracellular space] + H2O [cytosol] + ATP [cytosol] → H+ [cytosol] + Phosphate [cytosol] + Cu2+ [cytosol] + ADP [cytosol]
   Genes: peg_1717

66. Copper export via ATPase, EC 3.6.3.-, 3.6.3.4, 3.A.3.-.-
   Cu2+ [cytosol] + H2O [cytosol] + ATP [cytosol] → H+ [cytosol] + Cu2+ [extracellular space] + Phosphate [cytosol] + ADP [cytosol]
   Genes: peg_1717

Genes: GAP, peg_456, peg_457, peg_458, peg_1996, peg_725, peg_1855, peg_1921, peg_1920, peg_1923, peg_1795, peg_1794, peg_1717, UNIVERSAL, peg_296, peg_1502, peg_1817, peg_1807, peg_168, peg_1766, peg_1834, peg_1867, peg_842, peg_1042, peg_1074, peg_1043, peg_1643, peg_1820, peg_1448, peg_1668, peg_302, peg_1385, peg_542, peg_274

Subsystem: Transport